Model Exported from COBRA Toolbox (emilpaulitz/PCM): MetaCyc:methylerythritol phosphate pathway II
Organism: an organism or community that the file does not name
9 reactions and 9 genes.

- NADP+ + 2-C-Methyl-D-erythritol_4-phosphate ⇌ NADPH + H+, proton + 1-Deoxy-D-xylulose_5-phosphate in the chloroplast. 1-deoxy-D-xylulose-5-phosphate_isomeroreductase (EC 1.1.1.267), encoded by ATZin9_5G60920.
- 2 H+, proton + 2 Reduced ferredoxin + [PR0101] 1-Hydroxy-2-methyl-2-butenyl_4-diphosphate → H2O, water + [PR0101] Isopentenyl_diphosphate + 2 Oxidized ferredoxin in the chloroplast. isopentenyl-diphosphate:ferredoxin oxidoreductase (EC 1.17.7.4), encoded by ATZin9_4G41750.
- [PR0101] Isopentenyl_diphosphate ⇌ Dimethylallyl_diphosphate in the chloroplast. isopentenyl-diphosphate Delta3-Delta2-isomerase (EC 5.3.3.2), encoded by ATZin9_3G11880 or ATZin9_5G24110.
- 2 H+, proton + 2 Reduced ferredoxin + [PR0101] 1-Hydroxy-2-methyl-2-butenyl_4-diphosphate → H2O, water + 2 Oxidized ferredoxin + Dimethylallyl_diphosphate in the chloroplast. dimethylallyl diphosphate:ferredoxin oxidoreductase (EC 1.17.7.4), encoded by ATZin9_4G41750.
- Pyruvate + H+, proton + Glyceraldehyde 3-phosphate → CO2, carbon dioxide + 1-Deoxy-D-xylulose_5-phosphate in the chloroplast. 1-deoxy-D-xylulose-5-phosphate_synthase (EC 2.2.1.7), encoded by ATZin9_3G30760 or ATZin9_4G23390.
- Cytidine triphosphate + H+, proton + 2-C-Methyl-D-erythritol_4-phosphate ⇌ Diphosphate, Pyrophosphate + 4-Cytidine_5-diphospho-2-C-methyl-D-erythritol in the chloroplast. 2-C-methyl-D-erythritol 4-phosphate cytidylyltransferase (EC 2.7.7.60), encoded by ATZin9_2G12660.
- Adenosine 5-triphosphate + 4-Cytidine_5-diphospho-2-C-methyl-D-erythritol → Adenosine 5-diphosphate + H+, proton + 2-Phospho-4-cytidine_5-diphospho-2-C-methyl-D-erythritol in the chloroplast. CDP-ME_kinase (EC 2.7.1.148), encoded by ATZin9_2G27440.
- H+, proton + 2 Reduced ferredoxin + 2-C-Methyl-D-erythritol 2 4-cyclodiphosphate → H2O, water + 2 Oxidized ferredoxin + [PR0101] 1-Hydroxy-2-methyl-2-butenyl_4-diphosphate in the chloroplast. (E)-4-hydroxy-3-methylbut-2-enyl-diphosphate synthase (EC 1.17.7.1), no gene assigned.
- 2-Phospho-4-cytidine_5-diphospho-2-C-methyl-D-erythritol → Cytidine 5-monophosphate + 2-C-Methyl-D-erythritol 2 4-cyclodiphosphate in the chloroplast. 2-Phospho-4-(cytidine 5'-diphospho)-2-C-methyl-D-erythritol CMP-lyase (cyclizing) (EC 4.6.1.12), encoded by ATZin9_1G56420.

Genes: ATZin9_3G11880, ATZin9_5G24110, ATZin9_1G56420, ATZin9_4G41750, ATZin9_3G30760, ATZin9_4G23390, ATZin9_5G60920, ATZin9_2G12660, ATZin9_2G27440